One subsystem of AGORA2 Escherichia coli ONT H33 str C48 93, a genome-scale metabolic model of Escherichia coli ONT H33 str C48 93, version 2.01: 15 reactions and 12 genes.

1. 4-hydroxy-tetrahydrodipicolinate synthase
   L-Aspartate 4-semialdehyde + Pyruvate <-> 4-hydroxy-tetrahydrodipicolinate + Water + proton  (cytosol)
   Genes: 1090930.3.1873.peg or 1090930.3.4325.peg

2. 4-hydroxy-tetrahydrodipicolinate reductase
   4-hydroxy-tetrahydrodipicolinate + proton + Nicotinamide adenine dinucleotide - reduced <-> Water + Nicotinamide adenine dinucleotide + 2,3,4,5-Tetrahydrodipicolinate  (cytosol)
   Genes: 1090930.3.30.peg

3. tetrahydrodipicolinate succinylase, EC 2.3.1.117
   Water + Succinyl-CoA + 2,3,4,5-Tetrahydrodipicolinate -> Coenzyme A + N-Succinyl-2-L-amino-6-oxoheptanedioate  (cytosol)
   Genes: 1090930.3.170.peg

4. succinyldiaminopimelate transaminase, EC 2.6.1.17
   2-Oxoglutarate + N-Succinyl-LL-2,6-diaminoheptanedioate <-> L-glutamate + N-Succinyl-2-L-amino-6-oxoheptanedioate  (cytosol)
   Genes: 1090930.3.3450_8.peg

5. 5-aminopentanoate:2-oxoglutarate aminotransferase, EC 2.6.1.48
   5-Aminopentanoate + 2-Oxoglutarate <-> L-glutamate + 5-Oxopentanoate  (cytosol)

6. glutarate-semialdehyde:NAD+ oxidoreductase, EC 1.2.1.20
   Water + Nicotinamide adenine dinucleotide + 5-Oxopentanoate <-> Glutarate + 2 proton + Nicotinamide adenine dinucleotide - reduced  (cytosol)

7. glutaryl-CoA synthetase, EC 6.2.1.6
   ATP + Coenzyme A + Glutarate -> ADP + glutaryl-CoA(5-) + hydrogenphosphate  (cytosol)

8. N-acetyl-L,L-diaminopimelate deacetylase, EC 3.5.1.47
   Water + N6-Acetyl-LL-2,6-diaminoheptanedioate <-> LL-2,6-Diaminoheptanedioate + Acetate  (cytosol)
   Genes: 1090930.3.3933_17.peg

9. diaminopimelate epimerase, EC 5.1.1.7
   LL-2,6-Diaminoheptanedioate <-> meso-2,6-Diaminoheptanedioate  (cytosol)
   Genes: C4893_RS04360

10. diaminopimelate decarboxylase, EC 4.1.1.20
   meso-2,6-Diaminoheptanedioate + proton -> Carbon dioxide + L-lysine  (cytosol)
   Genes: 1090930.3.2241_21.peg

11. Lysine 2,3-aminomutase (EC 5.4.3.2)
   L-lysine <-> (3S)-3,6-Diaminohexanoate  (cytosol)
   Genes: C4893_RS02745

12. lysine decarboxylase, EC 4.1.1.18
   proton + L-lysine -> 1,5-Diaminopentane + Carbon dioxide  (cytosol)
   Genes: C4893_RS02820 or C4893_RS21600

13. Cadaverine aminotranferase
   1,5-Diaminopentane + 2-Oxoglutarate -> L-glutamate + Water + proton + Piperideine  (cytosol)

14. Piperideine dehydrogenase, EC 1.5.1
   2 Water + Nicotinamide adenine dinucleotide + Piperideine -> 5-Aminopentanoate + proton + Nicotinamide adenine dinucleotide - reduced  (cytosol)

15. succinyl-diaminopimelate desuccinylase, EC 3.5.1.18
   Water + N-Succinyl-LL-2,6-diaminoheptanedioate -> LL-2,6-Diaminoheptanedioate + Succinate  (cytosol)
   Genes: 1090930.3.1866.peg

Genes: 1090930.3.30.peg, 1090930.3.1873.peg, 1090930.3.4325.peg, 1090930.3.3933_17.peg, 1090930.3.2241_21.peg, C4893_RS04360, C4893_RS02745, C4893_RS02820, C4893_RS21600, 1090930.3.1866.peg, 1090930.3.3450_8.peg, 1090930.3.170.peg

Subsystem: Lysine metabolism